Methionine Metabolism in an organism or community that the file does not name
Subsystem of R. opacus PD630 (LBLQMM/RhodococcusGSM), a genome-scale metabolic model of an organism or community that the file does not name. It holds 18 reactions and 17 genes.
The model file names no subsystems; reactions are grouped by the subsystem or pathway that their identifiers have in BiGG, VMH, KEGG or MetaCyc, so a group may be only a fragment of its pathway.

1. Homoserine O trans acetylase, EC 2.3.1.31
   Acetyl-CoA + L-Homoserine ⇌ Coenzyme A + O Acetyl L homoserine  (cytosol)
   Genes: WP_005239866.1 or WP_025433060.1

2. O acetylhomoserine  thiol  lyase, EC 2.5.1.49
   Hydrogen sulfide + O Acetyl L homoserine → Acetate + H+ + L-Homocysteine  (cytosol)
   Genes: WP_025433060.1

3. Adenosylhomocysteinase, EC 3.3.1.1
   S-Adenosyl-L-homocysteine + H2O ⇌ Adenosine + L-Homocysteine  (cytosol)
   Genes: WP_005240051.1

4. Cystathionine beta synthase, EC 4.2.1.22
   L-Homocysteine + L-Serine → L-Cystathionine + H2O  (cytosol)
   Genes: WP_005238969.1 or WP_043944116.1

5. Cystathionine g lyase, EC 4.4.1.1
   L-Cystathionine + H2O → 2-Oxobutanoate + L-Cysteine + Ammonium  (cytosol)
   Genes: WP_005240414.1

6. O-succinylhomoserine lyase (L-cysteine), EC 2.5.1.48
   L-Cysteine + O-Succinyl-L-homoserine → L-Cystathionine + H+ + Succinate  (cytosol)
   Genes: WP_005240414.1 or (WP_005238973.1 and WP_005251648.1)

7. Cystathionine b-lyase, EC 4.4.1.8
   L-Cystathionine + H2O → L-Homocysteine + Ammonium + Pyruvate  (cytosol)
   Genes: WP_005243958.1 or WP_005246211.1

8. Homocysteine S-methyltransferase, EC 2.1.1, 2.1.1.10
   S-Adenosyl-L-methionine + L-Homocysteine → S-Adenosyl-L-homocysteine + H+ + L-Methionine  (cytosol)
   Genes: WP_005251986.1

9. Methionine adenosyltransferase, EC 2.5.1.6
   ATP + H2O + L-Methionine → S-Adenosyl-L-methionine + Phosphate + Diphosphate  (cytosol)
   Genes: WP_005241739.1

10. Methionine g lyase, EC 4.4.1.11
   H2O + L-Methionine → 2-Oxobutanoate + Ammonium + Methanethiol  (cytosol)
   Genes: WP_005240414.1

11. Methionine oxidation (spontaneous)
   Hydrogen peroxide + L-Methionine → H2O + L-Methionine Sulfoxide  (cytosol)
   Genes: none (spontaneous)

12. L-methionine-S-oxide reductase, EC 1.8.4.13, 1.8.4.14
   L-Methionine Sulfoxide + Reduced thioredoxin → H2O + L-Methionine + Oxidized thioredoxin  (cytosol)
   Genes: WP_005247443.1 or WP_005249122.1 or (WP_005247443.1 and WP_037181766.1) or (WP_005249122.1 and WP_037181766.1)

13. Methionine oxidation 2 (spontaneous)
   Hydrogen peroxide + L-Methionine → H2O + L-methionine-R-sulfoxide  (cytosol)
   Genes: none (spontaneous)

14. L-methionine-R-sulfoxide reductase, EC 1.8.4.14
   L-methionine-R-sulfoxide + Reduced thioredoxin → H2O + L-Methionine + Oxidized thioredoxin  (cytosol)
   Genes: WP_005240925.1 or WP_005247443.1 or WP_005249122.1

15. Methionine synthase, EC 2.1.1.13
   5-Methyltetrahydrofolate + L-Homocysteine → H+ + L-Methionine + 5,6,7,8-Tetrahydrofolate  (cytosol)
   Genes: WP_025432819.1

16. Homoserine O-succinyltransferase, EC 2.3.1.46
   L-Homoserine + Succinyl-CoA → Coenzyme A + O-Succinyl-L-homoserine  (cytosol)

17. O-succinylhomoserine lyase (H2S), EC 2.5.1.-, 2.5.1.48
   Hydrogen sulfide + O-Succinyl-L-homoserine → H+ + L-Homocysteine + Succinate  (cytosol)
   Genes: WP_005240414.1 or WP_025433060.1

18. O succinylhomoserine lyase  elimination   reversible, EC 2.5.1.48, 4.2.99.9, 4.3.1
   H2O + O-Succinyl-L-homoserine → 2-Oxobutanoate + H+ + Ammonium + Succinate  (cytosol)
   Genes: WP_005240414.1 or (WP_005238973.1 and WP_005251648.1)